Propanoate metabolism in an organism or community that the file does not name
Subsystem of Aquificota (hariszaf/metabolic_toy_model), a genome-scale metabolic model of an organism or community that the file does not name. It holds 3 reactions and 11 genes.
The model file names no subsystems; reactions are grouped by the subsystem or pathway that their identifiers have in BiGG, VMH, KEGG or MetaCyc, so a group may be only a fragment of its pathway.

reaction | equation | compartment | EC | gene rule | PMID
rxn00675_c0: Propionyladenylate:CoA propionyltransferase | CoA + Propionyladenylate -> AMP + H+ + Propionyl-CoA | cytosol | 6.2.1.1, 6.2.1.17 | AAC07839 or AAC07838 | -
rxn01710_c0: Propane-1,3-diol:NAD+ 1-oxidoreductase | NADH + H+ + Propanal <-> NAD + Optal | cytosol | 1.1.1.1, 1.1.1.202 | AAC07174 | -
rxn14178_c0: 2-oxobutanoate:ferredoxin 2-oxidoreductase (CoA-propanoylating) | CoA + 2-Oxobutyrate + 2 Oxidizedferredoxin -> CO2 + H+ + Propionyl-CoA + 2 Reducedferredoxin | cytosol | 1.2.7.1, 1.2.7.2 | AAC07211 or AAC07184 or AAC07199 or AAC07213 or AAC07198 or AAC07212 or AAC07215 or AAC07200 | -